Glyoxylate and dicarboxylate metabolism in Klebsiella pneumoniae subsp. pneumoniae MGH 78578
Subsystem of Klebsiella (TobyL98/RP2_gutFBA), a genome-scale metabolic model of Klebsiella pneumoniae subsp. pneumoniae MGH 78578. It holds 15 reactions and 21 genes.

reaction | equation | compartment | EC | gene rule | PMID
formamidase | H2O + Formamide → Ammonium + Formate | cytosol | 3.5.1.49 | - | -
formate dehydrogenase | NAD+ + Formate → NADH + CO2 | cytosol | 1.2.1.2 | 272620.3.peg.1837 or (272620.3.peg.1875 and 272620.3.peg.1876 and 272620.3.peg.1878) or (272620.3.peg.4227 and 272620.3.peg.4228 and 272620.3.peg.4230 and 272620.3.peg.4232) | -
Glycolaldehyde dehydrogenase | H2O + NAD+ + glycolaldehyde ⇌ 2 H+ + NADH + glycolate | cytosol | - | 272620.3.peg.1505 | -
Glycolate dehydrogenase (NAD) | NAD+ + glycolate ⇌ H+ + NADH + glyoxylate | cytosol | - | - | -
glyoxalate carboligase | H+ + 2 glyoxylate → 2-Hydroxy-3-oxopropanoate + CO2 | cytosol | 4.1.1.47 | - | -
hydroxypyruvate isomerase | 3-hydroxypyruvate ⇌ 2-Hydroxy-3-oxopropanoate | cytosol | 5.3.1.22 | 272620.3.peg.1612 | -
tartronate semialdehyde reductase | H+ + NADH + 2-Hydroxy-3-oxopropanoate ⇌ NAD+ + D-glycerate | cytosol | 1.1.1, 1.1.1.60 | 272620.3.peg.1615 or 272620.3.peg.3581 | -
tartronate semialdehyde reductase, NADP | H+ + NADPH + 2-Hydroxy-3-oxopropanoate → NADP+ + D-glycerate | cytosol | - | 272620.3.peg.1615 or 272620.3.peg.3581 | -
glyoxylate oxidase | H2O + NAD+ + glyoxylate → 2 H+ + NADH + oxalate(2-) | cytosol | - | 272620.3.peg.2995 or 272620.3.peg.3366 or 272620.3.peg.549 | -
Glyoxylate synthase, reversible | H+ + CoA + (S)-malate(2-) ⇌ H2O + Acetyl-CoA + glyoxylate | cytosol | - | 272620.9.peg.4439 | -
lacaldehyde reductase (S-propane-1,2-diol forming) | H+ + NADH + (S)-lactaldehyde ⇌ (S)-propane-1,2-diol + NAD+ | cytosol | 1.1.1.77 | 272620.3.peg.3153 | -
Phosphoglycolate phosphatase | H2O + 2-phosphonatoglycolate(3-) → phosphate + glycolate | cytosol | 3.1.3.18 | 272620.3.peg.3798 | -
L(+)-tartrate dehydratase | L-tartrate → H2O + Oxaloacetate | cytosol | 4.2.1.32 | 272620.3.peg.3683 and 272620.3.peg.3684 | -
tartrate dehydrogenase | NAD+ + L-tartrate ⇌ H+ + NADH + Oxaloglycolate | cytosol | 1.1.1.93 | 272620.3.peg.1032 | -
meso-Tartaric acid:NAD+ oxidoreductase | NAD+ + meso-Tartrate ⇌ H+ + NADH + Oxaloglycolate | cytosol | 1.1.1.93 | 272620.3.peg.1032 | -

Genes: 272620.3.peg.1837, 272620.3.peg.1875, 272620.3.peg.1876, 272620.3.peg.1878, 272620.3.peg.4227, 272620.3.peg.4228, 272620.3.peg.4230, 272620.3.peg.4232, 272620.3.peg.1505, 272620.3.peg.2995, 272620.3.peg.3366, 272620.3.peg.549, 272620.9.peg.4439, 272620.3.peg.1612, 272620.3.peg.3153, 272620.3.peg.3798, 272620.3.peg.3683, 272620.3.peg.3684, 272620.3.peg.1032, 272620.3.peg.1615, 272620.3.peg.3581